Pyruvate metabolism in Edwardsiella ictaluri (strain 93-146)
Subsystem of Path2Models BMID000000140238, a genome-scale metabolic model of Edwardsiella ictaluri (strain 93-146). It holds 40 reactions and 72 genes.
The model assigns no subsystems; reactions are grouped by the KEGG pathway of their KEGG reaction, so a group may be only a fragment of its pathway. Arrows are two-way because the pipeline did not curate directions.

1. Acetyl-CoA:acetyl-CoA C-acetyltransferase, EC 2.3.1.16, 2.3.1.9
   CoA + acetoacetyl-CoA(4-) ⇌ 2 acetyl-CoA(4-)  (intracellular)
   Genes: NT01EI_2209

2. acetyl-CoA:enzyme N6-(dihydrolipoyl)lysine S-acetyltransferase, EC 2.3.1.12
   dihydrolipoylprotein + acetyl-CoA(4-) ⇌ CoA + [Dihydrolipoyllysine-residue acetyltransferase] S-acetyldihydrolipoyllysine  (intracellular)
   Genes: NT01EI_0759 or NT01EI_0758 or NT01EI_0760 or NT01EI_3843

3. R03270, EC 1.2.4.1
   H(+) + [Dihydrolipoyllysine-residue acetyltransferase] S-acetyldihydrolipoyllysine + Thiamine diphosphate ⇌ 2-Hydroxyethyl-ThPP + Enzyme N6-(lipoyl)lysine  (intracellular)
   Genes: NT01EI_0758 or NT01EI_0759 or NT01EI_0760 or NT01EI_3843

4. pyruvate:thiamin diphosphate acetaldehydetransferase (decarboxylating), EC 1.2.4.1, 2.2.1.6, 4.1.1.1
   H(+) + H(+) + pyruvate + Thiamine diphosphate ⇌ CO(2) + 2-Hydroxyethyl-ThPP  (intracellular)
   Genes: NT01EI_0758 or NT01EI_0077 or NT01EI_0078 or NT01EI_0723 or NT01EI_0724 or NT01EI_0759 or NT01EI_0760 or NT01EI_3843 or MetaCyc_GCMY_752_MONOMER

5. ATP:oxaloacetate carboxy-lyase (transphosphorylating;phosphoenolpyruvate-forming), EC 4.1.1.49
   CO(2) + ADP + phosphoenolpyruvate ⇌ ATP + oxaloacetate  (intracellular)
   Genes: NT01EI_3643 or NT01EI_3850 or MetaCyc_GCMY_3618_MONOMER or MetaCyc_GCMY_3826_MONOMER

6. (S)-malate:NAD+ oxidoreductase, EC 1.1.1.299, 1.1.1.37, 1.1.1.38
   H(+) + NADH(2-) + oxaloacetate ⇌ NAD(+) + (S)-malate  (intracellular)
   Genes: NT01EI_0446

7. (S)-malate hydro-lyase (fumarate-forming), EC 4.2.1.2
   H2O + fumarate(2-) ⇌ (S)-malate  (intracellular)
   Genes: NT01EI_2078 or NT01EI_2386 or MetaCyc_GCMY_2057_MONOMER

8. (S)-malate:NAD+ oxidoreductase (decarboxylating), EC 1.1.1.38, 1.1.1.39, 1.1.1.40, 4.1.1.3
   NAD(+) + (S)-malate ⇌ NADH(2-) + CO(2) + pyruvate  (intracellular)
   Genes: NT01EI_1281 or NT01EI_1233 or MetaCyc_GCMY_445_MONOMER or MetaCyc_GCMY_1218_MONOMER or MetaCyc_GCMY_1265_MONOMER

9. phosphate:oxaloacetate carboxy-lyase (adding phosphate;phosphoenolpyruvate-forming), EC 4.1.1.31
   H(+) + oxaloacetate + phosphate ⇌ CO(2) + H2O + phosphoenolpyruvate  (intracellular)
   Genes: NT01EI_3850 or NT01EI_3643

10. (S)-Malate:NADP+ oxidoreductase(oxaloacetate-decarboxylating), EC 1.1.1.38, 1.1.1.39, 1.1.1.40, 4.1.1.3
   CO(2) + pyruvate + NADPH ⇌ NADP(+) + (S)-malate  (intracellular)
   Genes: NT01EI_1233 or MetaCyc_GCMY_445_MONOMER or MetaCyc_GCMY_1218_MONOMER or MetaCyc_GCMY_1265_MONOMER

11. acetyl-CoA:glyoxylate C-acetyltransferase (thioester-hydrolysing, carboxymethyl-forming), EC 2.3.3.9, 4.1.3.2
   H2O + acetyl-CoA(4-) + glyoxylate ⇌ H(+) + CoA + (S)-malate  (intracellular)
   Genes: NT01EI_1120 or MetaCyc_GCMY_1108_MONOMER

12. (S)-malate:NADP+ oxidoreductase, EC 1.1.1.299, 1.1.1.82
   H(+) + oxaloacetate + NADPH ⇌ NADP(+) + (S)-malate  (intracellular)
   Genes: NT01EI_0446 or MetaCyc_GCMY_445_MONOMER or MetaCyc_GCMY_1265_MONOMER

13. pyruvate:ferredoxin 2-oxidoreductase (CoA-acetylating), EC 1.2.7.-, 1.2.7.1
   H(+) + CO(2) + reduced ferredoxin + acetyl-CoA(4-) ⇌ CoA + oxidized ferredoxin + pyruvate  (intracellular)
   Genes: NT01EI_0758 or NT01EI_0759 or NT01EI_0760 or NT01EI_2463 or NT01EI_3843 or NT01EI_1930

14. ATP:pyruvate 2-O-phosphotransferase, EC 2.7.1.40
   pyruvate + ATP ⇌ H(+) + ADP + phosphoenolpyruvate  (intracellular)
   Genes: NT01EI_1605 or NT01EI_1846 or NT01EI_3173 or NT01EI_1916 or MetaCyc_GCMY_1588_MONOMER or MetaCyc_GCMY_1825_MONOMER

15. ATP:pyruvate,water phosphotransferase, EC 2.7.9.2
   H2O + pyruvate + ATP ⇌ 2 H(+) + AMP + phosphoenolpyruvate + phosphate  (intracellular)
   Genes: NT01EI_1916 or NT01EI_1605 or NT01EI_1846 or MetaCyc_GCMY_1895_MONOMER

16. NTP:pyruvate O2-phosphotransferase, EC 2.7.1.40
   pyruvate + ribonucleoside triphosphate ⇌ ribonucleoside diphosphate + phosphoenolpyruvate  (intracellular)
   Genes: NT01EI_1605 or NT01EI_1846 or NT01EI_1916

17. GTP:oxaloacetate carboxy-lyase (adding GTP;phosphoenolpyruvate-forming), EC 4.1.1.32
   H(+) + oxaloacetate + GTP ⇌ CO(2) + GDP(2-) + phosphoenolpyruvate  (intracellular)
   Genes: NT01EI_3643 or NT01EI_3850 or MetaCyc_GCMY_3618_MONOMER or MetaCyc_GCMY_3826_MONOMER

18. ITP:oxaloacetate carboxy-lyase (adding ITP; phosphoenolpyruvate-forming), EC 4.1.1.32, 4.1.1.49
   H(+) + CO(2) + phosphoenolpyruvate + IDP ⇌ ITP(3-) + oxaloacetate  (intracellular)
   Genes: NT01EI_3643 or NT01EI_3850

19. Pyruvate:carbon-dioxide ligase (ADP-forming), EC 6.4.1.1
   pyruvate + ATP + bicarbonate ⇌ H(+) + oxaloacetate + ADP + phosphate  (intracellular)
   Genes: MetaCyc_GCMY_3472_MONOMER

20. diphosphate:oxaloacetate carboxy-lyase (transphosphorylating;phosphoenolpyruvate-forming), EC 4.1.1.38
   CO(2) + phosphoenolpyruvate + phosphate ⇌ diphosphate(3-) + oxaloacetate  (intracellular)
   Genes: MetaCyc_GCMY_3618_MONOMER or MetaCyc_GCMY_3826_MONOMER

21. ATP:acetate adenylyltransferase, EC 6.2.1.1
   H(+) + acetate + ATP ⇌ diphosphate(3-) + acetyl AMP  (intracellular)
   Genes: NT01EI_0193

22. acetyl adenylate:CoA acetyltransferase, EC 6.2.1.1
   H(+) + AMP + acetyl-CoA(4-) ⇌ CoA + acetyl AMP  (intracellular)
   Genes: NT01EI_0193

23. diphosphate:acetate phosphotransferase, EC 2.7.2.12
   acetyl phosphate(2-) + phosphate ⇌ diphosphate(3-) + acetate  (intracellular)
   Genes: NT01EI_2694

24. ATP:acetate phosphotransferase, EC 2.7.2.1, 2.7.2.15
   acetyl phosphate(2-) + ADP ⇌ acetate + ATP  (intracellular)
   Genes: NT01EI_2694 or MetaCyc_GCMY_2670_MONOMER

25. Acetyl phosphate phosphohydrolase, EC 3.6.1.7
   H2O + acetyl phosphate(2-) ⇌ H(+) + acetate + phosphate  (intracellular)
   Genes: NT01EI_1403

26. Acetate:CoA ligase (ADP-forming), EC 6.2.1.13
   CoA + acetate + ATP ⇌ acetyl-CoA(4-) + ADP + phosphate  (intracellular)
   Genes: NT01EI_0193 or MetaCyc_GCMY_192_MONOMER

27. acetyl-CoA:3-methyl-2-oxobutanoate C-acetyltransferase (thioester-hydrolysing, carboxymethyl-forming), EC 2.3.3.13, 4.1.3.12
   H2O + acetyl-CoA(4-) + 3-methyl-2-oxobutanoate ⇌ H(+) + CoA + (2S)-2-isopropylmalate(2-)  (intracellular)
   Genes: NT01EI_0720 or MetaCyc_GCMY_714_MONOMER

28. acetaldehyde:NAD+ oxidoreductase (CoA-acetylating), EC 1.2.1.10
   H(+) + NADH(2-) + acetyl-CoA(4-) ⇌ CoA + acetaldehyde + NAD(+)  (intracellular)
   Genes: NT01EI_1665 or MetaCyc_GCMY_3445_MONOMER

29. Acetaldehyde:NAD+ oxidoreductase, EC 1.17.1.4, 1.2.1.18, 1.2.1.19, 1.2.1.21, 1.2.1.22, 1.2.1.24, 1.2.1.28, 1.2.1.3, 1.2.1.31, 1.2.1.32, 1.2.1.36, 1.2.1.39, 1.2.1.41, 1.2.1.46, 1.2.1.47, 1.2.1.48, 1.2.1.5, 1.2.1.69, 1.2.1.8, 1.5.1.12
   H2O + acetaldehyde + NAD(+) ⇌ 2 H(+) + NADH(2-) + acetate  (intracellular)
   Genes: MetaCyc_GCMY_2677_MONOMER or MetaCyc_GCMY_3445_MONOMER

30. enzyme N6-(dihydrolipoyl)lysine:NAD+ oxidoreductase, EC 1.8.1.4
   H(+) + NADH(2-) + Enzyme N6-(lipoyl)lysine ⇌ dihydrolipoylprotein + NAD(+)  (intracellular)
   Genes: NT01EI_0760 or NT01EI_3843 or NT01EI_2867 or NT01EI_2868 or NT01EI_0758 or NT01EI_0759

31. (R)-Lactate:NAD+ oxidoreductase, EC 1.1.1.28
   H(+) + NADH(2-) + pyruvate ⇌ (R)-lactate + NAD(+)  (intracellular)
   Genes: NT01EI_1147 or NT01EI_1938 or MetaCyc_GCMY_1134_MONOMER

32. (R)-S-Lactoylglutathione hydrolase, EC 3.1.2.6
   H(+) + (R)-lactate + glutathione ⇌ (R)-S-lactoylglutathionate(1-) + H2O  (intracellular)
   Genes: NT01EI_3196 or MetaCyc_GCMY_3169_MONOMER

33. (R)-S-Lactoylglutathione methylglyoxal-lyase (isomerizing), EC 4.4.1.5
   methylglyoxal + glutathione ⇌ (R)-S-lactoylglutathionate(1-)  (intracellular)
   Genes: NT01EI_2102 or MetaCyc_GCMY_2081_MONOMER

34. (R)-Lactaldehyde:NAD+ oxidoreductase, EC 1.1.1.21, 1.1.1.78, 1.1.1.79
   H(+) + NADH(2-) + methylglyoxal ⇌ NAD(+) + (R)-lactaldehyde  (intracellular)
   Genes: NT01EI_1576

35. (S)-Lactate:NAD+ oxidoreductase, EC 1.1.1.27
   H(+) + NADH(2-) + pyruvate ⇌ (S)-lactate + NAD(+)  (intracellular)
   Genes: MetaCyc_GCMY_445_MONOMER

36. (S)-lactaldehyde:NAD+ oxidoreductase, EC 1.2.1.-, 1.2.1.21, 1.2.1.22
   H2O + (S)-lactaldehyde + NAD(+) ⇌ 2 H(+) + NADH(2-) + (S)-lactate  (intracellular)
   Genes: MetaCyc_GCMY_661_MONOMER

37. acetyl-CoA:phosphate acetyltransferase, EC 2.3.1.8
   CoA + acetyl phosphate(2-) ⇌ acetyl-CoA(4-) + phosphate  (intracellular)
   Genes: NT01EI_2695 or MetaCyc_GCMY_2671_MONOMER

38. Acetyl-CoA:formate C-acetyltransferase, EC 1.97.1.4, 2.3.1.54
   CoA + pyruvate ⇌ acetyl-CoA(4-) + formate  (intracellular)
   Genes: NT01EI_2463 or NT01EI_0758 or NT01EI_0759 or NT01EI_0760 or NT01EI_3843 or MetaCyc_GCMY_514_MONOMER or MetaCyc_GCMY_2440_MONOMER

39. Acetyl-CoA:carbon-dioxide ligase (ADP-forming), EC 6.4.1.2
   H(+) + malonyl-CoA(5-) + ADP + phosphate ⇌ acetyl-CoA(4-) + ATP + bicarbonate  (intracellular)
   Genes: NT01EI_0855 or NT01EI_2718 or NT01EI_3500 or NT01EI_3501

40. Succinate:ubiquinone oxidoreductase, EC 1.3.5.1
   succinate(2-) + Ubiquinone ⇌ Ubiquinol + fumarate(2-)  (intracellular)
   Genes: NT01EI_0389 or NT01EI_0390 or NT01EI_0391 or NT01EI_0392 or NT01EI_2869 or NT01EI_2870 or NT01EI_2871 or NT01EI_2872

Genes: NT01EI_0758, NT01EI_0077, NT01EI_0078, NT01EI_0723, NT01EI_0724, NT01EI_0759, NT01EI_0760, NT01EI_3843, MetaCyc_GCMY_752_MONOMER, NT01EI_1605, NT01EI_1846, NT01EI_3173, NT01EI_1916, MetaCyc_GCMY_1588_MONOMER, MetaCyc_GCMY_1825_MONOMER, NT01EI_2867, NT01EI_2868, NT01EI_3643, NT01EI_3850, MetaCyc_GCMY_3618_MONOMER, MetaCyc_GCMY_3826_MONOMER, NT01EI_2078, NT01EI_2386, MetaCyc_GCMY_2057_MONOMER, NT01EI_0446, NT01EI_2209, NT01EI_0720, MetaCyc_GCMY_714_MONOMER, NT01EI_1665, MetaCyc_GCMY_3445_MONOMER, NT01EI_2695, MetaCyc_GCMY_2671_MONOMER, NT01EI_2694, MetaCyc_GCMY_2670_MONOMER, MetaCyc_GCMY_1895_MONOMER, NT01EI_2102, MetaCyc_GCMY_2081_MONOMER, NT01EI_1147, NT01EI_1938, MetaCyc_GCMY_1134_MONOMER, NT01EI_3196, MetaCyc_GCMY_3169_MONOMER, NT01EI_1281, NT01EI_1233, MetaCyc_GCMY_445_MONOMER, MetaCyc_GCMY_1218_MONOMER, MetaCyc_GCMY_1265_MONOMER, NT01EI_2463, MetaCyc_GCMY_514_MONOMER, MetaCyc_GCMY_2440_MONOMER, NT01EI_1120, MetaCyc_GCMY_1108_MONOMER, NT01EI_0193, NT01EI_0855, NT01EI_2718, NT01EI_3500, NT01EI_3501, NT01EI_1576, NT01EI_1403, NT01EI_1930, MetaCyc_GCMY_192_MONOMER, NT01EI_0389, NT01EI_0390, NT01EI_0391, NT01EI_0392, NT01EI_2869, NT01EI_2870, NT01EI_2871, NT01EI_2872, MetaCyc_GCMY_2677_MONOMER, MetaCyc_GCMY_3472_MONOMER, MetaCyc_GCMY_661_MONOMER